Actinomycetota (hariszaf/metabolic_toy_model): Glycerolipid metabolism
Organism: an organism or community that the file does not name
3 reactions and 4 genes.
The model file names no subsystems; reactions are grouped by the subsystem or pathway that their identifiers have in BiGG, VMH, KEGG or MetaCyc, so a group may be only a fragment of its pathway.

1. ATP:glycerol 3-phosphotransferase (rxn00615_c0), EC 2.7.1.30
   ATP + Glycerol -> ADP + H+ + Glycerol-3-phosphate  (cytosol)
   Genes: ENSB:0sokPnmmd29ZMzM

2. Glycerol:NAD+ oxidoreductase (rxn00763_c0), EC 1.1.1.-, 1.1.1.1, 1.1.1.21
   NAD + Glycerol <-> NADH + H+ + D-Glyceraldehyde  (cytosol)
   Genes: ENSB:eqMxT-4XISVx8RP or ENSB:E3SuXfagdANn9-i

3. D-Glyceraldehyde:NAD+ oxidoreductase (rxn01286_c0), EC 1.2.1.3
   H2O + NAD + D-Glyceraldehyde -> NADH + 2 H+ + Glycerate  (cytosol)
   Genes: ENSB:ooJkJPDnjyLupjn

Genes: ENSB:0sokPnmmd29ZMzM, ENSB:eqMxT-4XISVx8RP, ENSB:E3SuXfagdANn9-i, ENSB:ooJkJPDnjyLupjn